A KEGG organism pathway
Organism: Mycoplasma cottewii (Prokaryotes > Bacteria > Mycoplasmatota > Mycoplasma)
Genes are placed on KEGG's reference pathway by orthology. The organism may not use every step.

Reaction sequence 1:
1) Glycerone phosphate <=> D-Glyceraldehyde 3-phosphate. D-Glyceraldehyde 3-phosphate <=> Glycerone phosphate (R01015, EC 5.3.1.1). Catalysed by triosephosphate isomerase (TIM): tpiA (NX779_00965).
2) D-Glyceraldehyde 3-phosphate <=> 3-Phospho-D-glyceroyl phosphate. D-Glyceraldehyde 3-phosphate + Orthophosphate + NAD+ <=> 3-Phospho-D-glyceroyl phosphate + NADH + H+ (R01061, EC 1.2.1.12). Catalysed by glyceraldehyde 3-phosphate dehydrogenase (phosphorylating): gap (NX779_00985).
3) 3-Phospho-D-glyceroyl phosphate <=> 3-Phospho-D-glycerate. ATP + 3-Phospho-D-glycerate <=> ADP + 3-Phospho-D-glyceroyl phosphate (R01512, EC 2.7.2.3). Catalysed by phosphoglycerate kinase: NX779_00990.
4) 3-Phospho-D-glycerate <=> 2-Phospho-D-glycerate. 2-Phospho-D-glycerate <=> 3-Phospho-D-glycerate (R01518, EC 5.4.2.12). Catalysed by 2,3-bisphosphoglycerate-independent phosphoglycerate mutase: gpmI (NX779_00975).
5) 2-Phospho-D-glycerate <=> Phosphoenolpyruvate. 2-Phospho-D-glycerate <=> Phosphoenolpyruvate + H2O (R00658, EC 4.2.1.11). Catalysed by enolase 1/2/3: eno (NX779_02795).
6) Phosphoenolpyruvate => Pyruvate. ATP + Pyruvate <=> ADP + Phosphoenolpyruvate (R00200, EC 2.7.1.40). Catalysed by pyruvate kinase: pyk (NX779_01005).

Reaction sequence 2:
1) Acetyl-CoA <=> Acetyl phosphate. Acetyl-CoA + Orthophosphate <=> CoA + Acetyl phosphate (R00230, EC 2.3.1.8). Catalysed by phosphate acetyltransferase: pta (NX779_02585).
2) Acetyl phosphate <=> Acetate. ATP + Acetate <=> ADP + Acetyl phosphate (R00315, EC 2.7.2.1). Catalysed by acetate kinase: NX779_02580.

Reaction sequence 3 (genes listed for only part of it):
1) alpha-D-Glucose => alpha-D-Glucose 6-phosphate. Reaction R01786 or R02189 or R09085. No gene is listed for this step.
2) alpha-D-Glucose 6-phosphate <=> D-Fructose 6-phosphate (R13199, EC 5.3.1.9). Catalysed by glucose-6-phosphate isomerase: NX779_03270.
3) D-Fructose 6-phosphate => D-Fructose 1,6-bisphosphate. ATP + D-Fructose 6-phosphate <=> ADP + D-Fructose 1,6-bisphosphate (R00756, EC 2.7.1.11). Catalysed by 6-phosphofructokinase 1: pfkA (NX779_01010).
4) D-Fructose 1,6-bisphosphate <=> Glycerone phosphate + D-Glyceraldehyde 3-phosphate (R01068, EC 4.1.2.13). Catalysed by fructose-bisphosphate aldolase, class II: fba (NX779_04275).
5) Glycerone phosphate <=> D-Glyceraldehyde 3-phosphate. Reaction R01015 (tpiA), as in step 1 of reaction sequence 1.
6) D-Glyceraldehyde 3-phosphate <=> 3-Phospho-D-glyceroyl phosphate. Reaction R01061 (gap), as in step 2 of reaction sequence 1.
7) 3-Phospho-D-glyceroyl phosphate <=> 3-Phospho-D-glycerate. Reaction R01512 (NX779_00990), as in step 3 of reaction sequence 1.
8) 3-Phospho-D-glycerate <=> 2-Phospho-D-glycerate. Reaction R01518 (gpmI), as in step 4 of reaction sequence 1.
9) 2-Phospho-D-glycerate <=> Phosphoenolpyruvate. Reaction R00658 (eno), as in step 5 of reaction sequence 1.
10) Phosphoenolpyruvate => Pyruvate. Reaction R00200 (pyk), as in step 6 of reaction sequence 1.

Reaction sequence 4 (genes listed for only part of it):
1) CO2 + D-Ribulose 1,5-bisphosphate => 3-Phospho-D-glycerate. Reaction R00024. No gene is listed for this step.
2) 3-Phospho-D-glycerate <=> 3-Phospho-D-glyceroyl phosphate. Reaction R01512 (NX779_00990), as in step 3 of reaction sequence 1.
3) 3-Phospho-D-glyceroyl phosphate <=> D-Glyceraldehyde 3-phosphate. Reaction R01061 (gap), as in step 2 of reaction sequence 1.
4) D-Glyceraldehyde 3-phosphate <=> Glycerone phosphate. Reaction R01015 (tpiA), as in step 1 of reaction sequence 1.
5) D-Glyceraldehyde 3-phosphate + Glycerone phosphate <=> D-Fructose 1,6-bisphosphate. Reaction R01068 (fba), as in step 4 of reaction sequence 3.
6) D-Fructose 1,6-bisphosphate => D-Fructose 6-phosphate. Reaction R00762. No gene is listed for this step.
7) D-Fructose 6-phosphate + D-Glyceraldehyde 3-phosphate <=> D-Erythrose 4-phosphate + D-Xylulose 5-phosphate (R01067, EC 2.2.1.1). Catalysed by transketolase: tkt (NX779_01340).
8) D-Erythrose 4-phosphate + Glycerone phosphate => Sedoheptulose 1,7-bisphosphate. Sedoheptulose 1,7-bisphosphate <=> Glycerone phosphate + D-Erythrose 4-phosphate (R01829, EC 4.1.2.13). Catalysed by fructose-bisphosphate aldolase, class II: fba.
9) From the product of step 7: D-Erythrose 4-phosphate + D-Fructose 6-phosphate <=> Sedoheptulose 7-phosphate + D-Glyceraldehyde 3-phosphate. Reaction R08575. No gene is listed for this step.
10) From the product of step 8: Sedoheptulose 1,7-bisphosphate => Sedoheptulose 7-phosphate. Reaction R01845. No gene is listed for this step.
11) Sedoheptulose 7-phosphate + D-Glyceraldehyde 3-phosphate <=> D-Ribose 5-phosphate + D-Xylulose 5-phosphate (R01641, EC 2.2.1.1). Catalysed by transketolase: tkt.
12) D-Ribose 5-phosphate <=> D-Ribulose 5-phosphate (R01056, EC 5.3.1.6). Catalysed by ribose 5-phosphate isomerase B: rpiB (NX779_00605).
13) From the product of step 11: D-Xylulose 5-phosphate <=> D-Ribulose 5-phosphate. D-Ribulose 5-phosphate <=> D-Xylulose 5-phosphate (R01529, EC 5.1.3.1). Catalysed by ribulose-phosphate 3-epimerase: rpe (NX779_02915).
14) D-Ribulose 5-phosphate => D-Ribulose 1,5-bisphosphate. Reaction R01523. No gene is listed for this step.

Further reactions:
Glycine => L-Serine. 5,10-Methylenetetrahydrofolate + Glycine + H2O <=> Tetrahydrofolate + L-Serine (R00945, EC 2.1.2.1). Catalysed by glycine hydroxymethyltransferase: NX779_00610.
Glycine => Ammonia. Glycine + Tetrahydrofolate + NAD+ <=> 5,10-Methylenetetrahydrofolate + Ammonia + CO2 + NADH + H+ (R01221, EC 1.4.1.27). Catalysed by dihydrolipoyl dehydrogenase: NX779_02095, lpdA (NX779_02590).
10-Formyltetrahydrofolate => 5,10-Methenyltetrahydrofolate. 5,10-Methenyltetrahydrofolate + H2O <=> 10-Formyltetrahydrofolate + H+ (R01655, EC 3.5.4.9). Catalysed by methylenetetrahydrofolate dehydrogenase (NADP+) / methenyltetrahydrofolate cyclohydrolase: NX779_00865.
5,10-Methenyltetrahydrofolate => 5,10-Methylenetetrahydrofolate. 5,10-Methylenetetrahydrofolate + NADP+ <=> 5,10-Methenyltetrahydrofolate + NADPH (R01220, EC 1.5.1.5). Catalysed by methylenetetrahydrofolate dehydrogenase (NADP+) / methenyltetrahydrofolate cyclohydrolase: NX779_00865.
Dihydrolipoylprotein => Lipoylprotein. Dihydrolipoylprotein + NAD+ <=> Lipoylprotein + NADH + H+ (R03815, EC 1.8.1.4). Catalysed by dihydrolipoyl dehydrogenase: NX779_02095, lpdA.
D-Ribose 5-phosphate <=> 5-Phospho-alpha-D-ribose 1-diphosphate. ATP + D-Ribose 5-phosphate <=> AMP + 5-Phospho-alpha-D-ribose 1-diphosphate (R01049, EC 2.7.6.1). Catalysed by ribose-phosphate pyrophosphokinase: NX779_00370.
Pyruvate => Acetyl-CoA. Pyruvate + CoA + NAD+ <=> Acetyl-CoA + CO2 + NADH + H+ (R00209, EC 1.2.1.104). Catalysed by pyruvate dehydrogenase E1 component subunit alpha: pdhA (NX779_02605); pyruvate dehydrogenase E1 component subunit beta: NX779_02600; dihydrolipoyl dehydrogenase: NX779_02095, lpdA; pyruvate dehydrogenase E2 component (dihydrolipoyllysine-residue acetyltransferase): NX779_02595.
D-Glyceraldehyde 3-phosphate => 3-Phospho-D-glycerate. D-Glyceraldehyde 3-phosphate + NADP+ + H2O <=> 3-Phospho-D-glycerate + NADPH + H+ (R01058, EC 1.2.1.9). Catalysed by glyceraldehyde-3-phosphate dehydrogenase (NADP+): NX779_01160.
2-Oxoglutarate => Succinyl-CoA. 2-Oxoglutarate + CoA + NAD+ <=> Succinyl-CoA + CO2 + NADH + H+ (R08549, EC 1.2.1.105). Catalysed by dihydrolipoyl dehydrogenase: NX779_02095, lpdA.
alpha-D-Glucose 6-phosphate <=> beta-D-Fructose 6-phosphate (R02740, EC 5.3.1.9). Catalysed by glucose-6-phosphate isomerase: NX779_03270.

Name of this pathway: Carbon metabolism - Mycoplasma cottewii
KEGG pathway mcot01200
Class: Pathway map

Carbon metabolism is the most basic aspect of life. This map presents an overall view of central carbon metabolism, where the number of carbons is shown for each compound denoted by a circle, excluding a cofactor (CoA, CoM, THF, or THMPT) that is replaced by an asterisk. The map contains carbon utilization pathways of glycolysis (map00010), pentose phosphate pathway (map00030), and citrate cycle (map00020), and six known carbon fixation pathways (map00710 and map00720) as well as some pathways of methane metabolism (map00680). The six carbon fixation pathways are: (1) reductive pentose phosphate cycle (Calvin cycle) in plants and cyanobacteria that perform oxygenic photosynthesis, (2) reductive citrate cycle in photosynthetic green sulfur bacteria and some chemolithoautotrophs, (3) 3-hydroxypropionate bi-cycle in photosynthetic green nonsulfur bacteria, two variants of 4-hydroxybutyrate pathways in Crenarchaeota called (4) hydroxypropionate-hydroxybutyrate cycle and (5) dicarboxylate-hydroxybutyrate cycle, and (6) reductive acetyl-CoA pathway in methanogenic bacteria.

Modules complete in this genome:
Glycolysis, core module involving three-carbon compounds (M00002)
PRPP biosynthesis, ribose-5P => PRPP (M00005)
Phosphate acetyltransferase-acetate kinase pathway, acetyl-CoA => acetate (M00579)
Pyruvate oxidation, pyruvate => acetyl-CoA (M00307)
